Sulfur metabolism in an organism or community that the file does not name
Subsystem of SRR9220801.asm1 (Gibbons-Lab/2021_microbiome_course_data), a genome-scale metabolic model of an organism or community that the file does not name. It holds 4 reactions and 5 genes.
The model file names no subsystems; reactions are grouped by the subsystem or pathway that their identifiers have in BiGG, VMH, KEGG or MetaCyc, so a group may be only a fragment of its pathway.

1. Adenosine 5'-phosphosulfate reductase; (APSR), EC 1.8.4.10
   Adenosine 5'-phosphosulfate + Reduced thioredoxin => AMP + 2 H+ + Sulfite + Oxidized thioredoxin  (cytosol)
   Genes: k141_249_63 or k141_287_16 or k141_98_16

2. Adenosine 5  phosphosulfate reductase (APSR2)
   Adenosine 5'-phosphosulfate + Glutaredoxin (reduced) => AMP + Glutaredoxin (oxidized) + 2 H+ + Sulfite  (cytosol)
   Genes: k141_319_9

3. FMNH2 dependent monooxygenase  pentanesulfonate (FDMO5)
   Reduced FMN + O2 + Pentanesulfonate => FMN C17H19N4O9P + H2O + H+ + Pentanal + Sulfite  (cytosol)
   Genes: k141_151_27

4. FMNH2 dependent monooxygenase (FDMOtau)
   Reduced FMN + O2 + Taurine => Aminoacetaldehyde + FMN C17H19N4O9P + H2O + H+ + Sulfite  (cytosol)
   Genes: k141_151_27

Genes: k141_249_63, k141_287_16, k141_98_16, k141_319_9, k141_151_27